Lactobacillus plantarum strain RI-140 (Tjmoutinho/Lactobacillus): One carbon pool by folate
Organism: Lactiplantibacillus plantarum
11 reactions and 7 genes.
The model file names no subsystems; reactions are grouped by the subsystem or pathway that their identifiers have in BiGG, VMH, KEGG or MetaCyc, so a group may be only a fragment of its pathway.

reaction | equation | compartment | EC | gene rule | PMID
rxn00910_c: 5-methyltetrahydrofolate:NADP+ oxidoreductase | NADP + 5-Methyltetrahydrofolate <-> NADPH + H+ + 5-10-Methylenetetrahydrofolate | cytosol | 1.5.1.20 | 1590_._369_._peg_._557 | -
rxn00907_c: 5,10-methylenetetrahydrofolate:NADP+ oxidoreductase | NADP + 5-10-Methylenetetrahydrofolate <-> NADPH + 5-10-Methenyltetrahydrofolate | cytosol | 1.5.1.5 | 1590_._369_._peg_._201 and 1590_._369_._peg_._201 | -
rxn01211_c: 5,10-Methenyltetrahydrofolate 5-hydrolase(decyclizing) | H2O + 5-10-Methenyltetrahydrofolate <-> H+ + 10-Formyltetrahydrofolate | cytosol | 3.5.4.9 | 1590_._369_._peg_._360 or (1590_._369_._peg_._201 and 1590_._369_._peg_._201) | -
rxn00690_c: Formate:tetrahydrofolate ligase (ADP-forming) | ATP + Formate + Tetrahydrofolate <-> ADP + Phosphate + 10-Formyltetrahydrofolate | cytosol | 6.3.4.3 | 1590_._369_._peg_._360 | -
rxn03005_c: rxn03005 | 2 H+ + Tetrahydrofolate + N-Formyl-GAR <-> H2O + 5-10-Methenyltetrahydrofolate + GAR | cytosol | 2.1.2.2 | 1590_._369_._peg_._465 | -
rxn01652_c: S-Aminomethyldihydrolipoylprotein:(6S)-tetrahydrofolate aminomethyltransferase (ammonia-forming) | H2O + 5-10-Methenyltetrahydrofolate <-> H+ + 5-Formyltetrahydrofolate | cytosol | 2.1.2.10 | 1590_._369_._peg_._465 | -
rxn02283_c: 5-Formyltetrahydrofolate:L-glutamate N-formiminotransferase | L-Glutamate + 5-Formyltetrahydrofolate <-> H+ + Tetrahydrofolate + N-Formyl-L-glutamate | cytosol | 2.1.2.5 | 1590_._369_._peg_._217 | -
rxn00686_c: 5,6,7,8-Tetrahydrofolate:NADP+ oxidoreductase | NADP + Tetrahydrofolate <-> NADPH + H+ + Dihydrofolate | cytosol | 1.5.1.3 | 1590_._369_._peg_._2633 | -
rxn01602_c: Dihydrofolate:NADP+ oxidoreductase | NADP + Dihydrofolate <-> NADPH + H+ + Folate | cytosol | 1.5.1.3 | 1590_._369_._peg_._2633 | -
rxn01653_c: 5-Formyltetrahydrofolate cyclo-ligase (ADP-forming) | ATP + 5-Formyltetrahydrofolate -> ADP + Phosphate + 5-10-Methenyltetrahydrofolate | cytosol | 6.3.3.2 | 1590_._369_._peg_._175 | -
rxn04954_c: 5-methyltetrahydrofolate:NAD+ oxidoreductase | NAD + 5-Methyltetrahydrofolate <-> NADH + H+ + 5-10-Methylenetetrahydrofolate | cytosol | 1.5.1.20 | 1590_._369_._peg_._557 | -

Genes: 1590_._369_._peg_._557, 1590_._369_._peg_._201, 1590_._369_._peg_._217, 1590_._369_._peg_._360, 1590_._369_._peg_._175, 1590_._369_._peg_._465, 1590_._369_._peg_._2633